One subsystem of Path2Models BMID000000142209, a genome-scale metabolic model of Shimwellia blattae (strain ATCC 29907 / DSM 4481 / JCM 1650 / NBRC 105725 / CDC 9005-74): 3 reactions and 3 genes.
The model assigns no subsystems; reactions are grouped by the KEGG pathway of their KEGG reaction, so a group may be only a fragment of its pathway. Arrows are two-way because the pipeline did not curate directions.

- H2O + phenylacetaldehyde + NAD(+) ⇌ 2 H(+) + NADH(2-) + phenylacetate in the intracellular. Phenylacetaldehyde:NAD+ oxidoreductase (EC 1.2.1.39, 1.2.1.5), encoded by EBL_c19660.
- (S)-lactate + acetyl-CoA(4-) ⇌ lactoyl-CoA(4-) + acetate in the intracellular. R05508 (EC 2.8.3.1), encoded by EBL_c30990.
- H(+) + 2 H2O + acrylonitrile ⇌ H(+) + acrylate + NH4(+) in the intracellular. Acrylonitrile aminohydrolase (EC 3.5.5.1, 3.5.5.5, 3.5.5.7), encoded by EBL_c27840.

Genes: EBL_c19660, EBL_c30990, EBL_c27840

Subsystem: Styrene degradation